Phosphatidylinositol transfer protein alpha isoform (gene PITPNA, UniProt Q00169, HMDBP02524, locus 17p13.3); also called PI-TP-alpha, PtdIns transfer protein alpha, PtdInsTP alpha (part 9 of 10)

Organism: Homo sapiens

Associated metabolites:
PC(22:6(5Z,8E,10Z,13Z,15E,19Z)-2OH(7S, 17S)/22:6(4Z,7Z,10Z,13Z,16Z,19Z)); PC(22:6(5Z,8E,10Z,13Z,15E,19Z)-2OH(7S, 17S)/24:0); PC(22:6(5Z,8E,10Z,13Z,15E,19Z)-2OH(7S, 17S)/24:1(15Z)); PC(22:6(5Z,8E,10Z,13Z,15E,19Z)-2OH(7S, 17S)/2:0); PC(22:6(5Z,8E,10Z,13Z,15E,19Z)-2OH(7S, 17S)/DiMe(11,3)); PC(22:6(5Z,8E,10Z,13Z,15E,19Z)-2OH(7S, 17S)/DiMe(11,5)); PC(22:6(5Z,8E,10Z,13Z,15E,19Z)-2OH(7S, 17S)/DiMe(13,5)); PC(22:6(5Z,8E,10Z,13Z,15E,19Z)-2OH(7S, 17S)/DiMe(9,3)); PC(22:6(5Z,8E,10Z,13Z,15E,19Z)-2OH(7S, 17S)/DiMe(9,5)); PC(22:6(5Z,8E,10Z,13Z,15E,19Z)-2OH(7S, 17S)/P-16:0); PC(22:6(5Z,8E,10Z,13Z,15E,19Z)-2OH(7S, 17S)/P-18:0); PC(22:6(5Z,8E,10Z,13Z,15E,19Z)-2OH(7S, 17S)/P-18:1(11Z)); PC(22:6(5Z,8E,10Z,13Z,15E,19Z)-2OH(7S, 17S)/P-18:1(9Z)); PC(24:0/18:1(12Z)-2OH(9,10)); PC(24:0/18:1(12Z)-O(9S,10R)); PC(24:0/18:1(9Z)-O(12,13)); PC(24:0/18:2(10E,12Z)+=O(9)); PC(24:0/18:2(9Z,11E)+=O(13)); PC(24:0/18:3(10,12,15)-OH(9)); PC(24:0/18:3(9,11,15)-OH(13)); PC(24:0/20:3(5Z,11Z,14Z)-O(8,9)); PC(24:0/20:3(5Z,8Z,11Z)-O(14R,15S)); PC(24:0/20:3(5Z,8Z,14Z)-O(11S,12R)); PC(24:0/20:3(6,8,11)-OH(5)); PC(24:0/20:3(8Z,11Z,14Z)-2OH(5,6)); PC(24:0/20:3(8Z,11Z,14Z)-O(5,6)); PC(24:0/20:4(5E,8Z,12Z,14Z)-OH(11R)); PC(24:0/20:4(5Z,7E,11Z,14Z)-OH(9)); PC(24:0/20:4(5Z,8Z,10E,14Z)-OH(12S)); PC(24:0/20:4(5Z,8Z,11Z,13E)+=O(15)); PC(24:0/20:4(5Z,8Z,11Z,13E)-OH(15S)); PC(24:0/20:4(5Z,8Z,11Z,14Z)-OH(16R)); PC(24:0/20:4(5Z,8Z,11Z,14Z)-OH(17)); PC(24:0/20:4(5Z,8Z,11Z,14Z)-OH(18R)); PC(24:0/20:4(5Z,8Z,11Z,14Z)-OH(19S)); PC(24:0/20:4(5Z,8Z,11Z,14Z)-OH(20)); PC(24:0/20:4(6E,8Z,11Z,13E)-2OH(5S,15S)); PC(24:0/20:4(6E,8Z,11Z,14Z)+=O(5)); PC(24:0/20:4(6E,8Z,11Z,14Z)-OH(5S)); PC(24:0/20:4(6Z,8E,10E,14Z)-2OH(5S,12R)); PC(24:0/20:4(7E,9E,11Z,13E)-3OH(5S,6R,15S)); PC(24:0/20:4(8Z,11Z,14Z,17Z)-2OH(5S,6R)); PC(24:0/20:5(5Z,8Z,10E,14Z,17Z)-OH(12)); PC(24:0/20:5(5Z,8Z,11Z,14Z,16E)-OH(18)); PC(24:0/20:5(5Z,8Z,11Z,14Z,16E)-OH(18R)); PC(24:0/20:5(6E,8Z,11Z,14Z,17Z)-OH(5)); PC(24:0/20:5(7Z,9Z,11E,13E,17Z)-3OH(5,6,15)); PC(24:0/22:5(4Z,7Z,10Z,13Z,19Z)-O(16,17)); PC(24:0/22:6(4Z,7Z,10Z,12E,16Z,19Z)-OH(14)); PC(24:0/22:6(4Z,7Z,10Z,13E,15E,19Z)-OH(17)); PC(24:0/22:6(4Z,7Z,11E,13Z,15E,19Z)-2OH(10S,17)); PC(24:0/22:6(4Z,8Z,10Z,13Z,16Z,19Z)-OH(7)); PC(24:0/22:6(5Z,7Z,10Z,13Z,16Z,19Z)-OH(4)); PC(24:0/22:6(5Z,8E,10Z,13Z,15E,19Z)-2OH(7S, 17S)); PC(24:0/5-iso PGF2VI); PC(24:0/6 keto-PGF1alpha); PC(24:0/LTE4); PC(24:0/PGD1); PC(24:0/PGD2); PC(24:0/PGE1); PC(24:0/PGE2); PC(24:0/PGF1alpha); PC(24:0/PGF2alpha); PC(24:0/PGJ2); PC(24:0/TXB2); PC(24:1(15Z)/18:1(12Z)-2OH(9,10)); PC(24:1(15Z)/18:1(12Z)-O(9S,10R)); PC(24:1(15Z)/18:1(9Z)-O(12,13)); PC(24:1(15Z)/18:2(10E,12Z)+=O(9)); PC(24:1(15Z)/18:2(9Z,11E)+=O(13)); PC(24:1(15Z)/18:3(10,12,15)-OH(9)); PC(24:1(15Z)/18:3(9,11,15)-OH(13)); PC(24:1(15Z)/20:3(5Z,11Z,14Z)-O(8,9)); PC(24:1(15Z)/20:3(5Z,8Z,11Z)-O(14R,15S)); PC(24:1(15Z)/20:3(5Z,8Z,14Z)-O(11S,12R)); PC(24:1(15Z)/20:3(6,8,11)-OH(5)); PC(24:1(15Z)/20:3(8Z,11Z,14Z)-2OH(5,6)); PC(24:1(15Z)/20:3(8Z,11Z,14Z)-O(5,6)); PC(24:1(15Z)/20:4(5E,8Z,12Z,14Z)-OH(11R)); PC(24:1(15Z)/20:4(5Z,7E,11Z,14Z)-OH(9)); PC(24:1(15Z)/20:4(5Z,8Z,10E,14Z)-OH(12S)); PC(24:1(15Z)/20:4(5Z,8Z,11Z,13E)+=O(15)); PC(24:1(15Z)/20:4(5Z,8Z,11Z,13E)-OH(15S)); PC(24:1(15Z)/20:4(5Z,8Z,11Z,14Z)-OH(16R)); PC(24:1(15Z)/20:4(5Z,8Z,11Z,14Z)-OH(17)); PC(24:1(15Z)/20:4(5Z,8Z,11Z,14Z)-OH(18R)); PC(24:1(15Z)/20:4(5Z,8Z,11Z,14Z)-OH(19S)); PC(24:1(15Z)/20:4(5Z,8Z,11Z,14Z)-OH(20)); PC(24:1(15Z)/20:4(6E,8Z,11Z,13E)-2OH(5S,15S)); PC(24:1(15Z)/20:4(6E,8Z,11Z,14Z)+=O(5)); PC(24:1(15Z)/20:4(6E,8Z,11Z,14Z)-OH(5S)); PC(24:1(15Z)/20:4(6Z,8E,10E,14Z)-2OH(5S,12R)); PC(24:1(15Z)/20:4(7E,9E,11Z,13E)-3OH(5S,6R,15S)); PC(24:1(15Z)/20:4(8Z,11Z,14Z,17Z)-2OH(5S,6R)); PC(24:1(15Z)/20:5(5Z,8Z,10E,14Z,17Z)-OH(12)); PC(24:1(15Z)/20:5(5Z,8Z,11Z,14Z,16E)-OH(18)); PC(24:1(15Z)/20:5(5Z,8Z,11Z,14Z,16E)-OH(18R)); PC(24:1(15Z)/20:5(6E,8Z,11Z,14Z,17Z)-OH(5)); PC(24:1(15Z)/20:5(7Z,9Z,11E,13E,17Z)-3OH(5,6,15)); PC(24:1(15Z)/22:5(4Z,7Z,10Z,13Z,19Z)-O(16,17)); PC(24:1(15Z)/22:6(4Z,7Z,10Z,12E,16Z,19Z)-OH(14)); PC(24:1(15Z)/22:6(4Z,7Z,10Z,13E,15E,19Z)-OH(17)); PC(24:1(15Z)/22:6(4Z,7Z,11E,13Z,15E,19Z)-2OH(10S,17)); PC(24:1(15Z)/22:6(4Z,8Z,10Z,13Z,16Z,19Z)-OH(7)); PC(24:1(15Z)/22:6(5Z,7Z,10Z,13Z,16Z,19Z)-OH(4)); PC(24:1(15Z)/22:6(5Z,8E,10Z,13Z,15E,19Z)-2OH(7S, 17S)); PC(24:1(15Z)/5-iso PGF2VI); PC(24:1(15Z)/6 keto-PGF1alpha); PC(24:1(15Z)/LTE4); PC(24:1(15Z)/PGD1); PC(24:1(15Z)/PGD2); PC(24:1(15Z)/PGE1); PC(24:1(15Z)/PGE2); PC(24:1(15Z)/PGF1alpha); PC(24:1(15Z)/PGF2alpha); PC(24:1(15Z)/PGJ2); PC(24:1(15Z)/TXB2); PC(2:0/18:1(12Z)-2OH(9,10)); PC(2:0/18:1(12Z)-O(9S,10R)); PC(2:0/18:1(9Z)-O(12,13)); PC(2:0/18:2(10E,12Z)+=O(9)); PC(2:0/18:2(9Z,11E)+=O(13)); PC(2:0/18:3(10,12,15)-OH(9)); PC(2:0/18:3(9,11,15)-OH(13)); PC(2:0/20:3(5Z,11Z,14Z)-O(8,9)); PC(2:0/20:3(5Z,8Z,11Z)-O(14R,15S)); PC(2:0/20:3(5Z,8Z,14Z)-O(11S,12R)); PC(2:0/20:3(6,8,11)-OH(5)); PC(2:0/20:3(8Z,11Z,14Z)-2OH(5,6)); PC(2:0/20:3(8Z,11Z,14Z)-O(5,6)); PC(2:0/20:4(5E,8Z,12Z,14Z)-OH(11R)); PC(2:0/20:4(5Z,7E,11Z,14Z)-OH(9)); PC(2:0/20:4(5Z,8Z,10E,14Z)-OH(12S)); PC(2:0/20:4(5Z,8Z,11Z,13E)+=O(15)); PC(2:0/20:4(5Z,8Z,11Z,13E)-OH(15S)); PC(2:0/20:4(5Z,8Z,11Z,14Z)-OH(16R)); PC(2:0/20:4(5Z,8Z,11Z,14Z)-OH(17)); PC(2:0/20:4(5Z,8Z,11Z,14Z)-OH(18R)); PC(2:0/20:4(5Z,8Z,11Z,14Z)-OH(19S)); PC(2:0/20:4(5Z,8Z,11Z,14Z)-OH(20)); PC(2:0/20:4(6E,8Z,11Z,13E)-2OH(5S,15S)); PC(2:0/20:4(6E,8Z,11Z,14Z)+=O(5)); PC(2:0/20:4(6E,8Z,11Z,14Z)-OH(5S)); PC(2:0/20:4(6Z,8E,10E,14Z)-2OH(5S,12R)); PC(2:0/20:4(7E,9E,11Z,13E)-3OH(5S,6R,15S)); PC(2:0/20:4(8Z,11Z,14Z,17Z)-2OH(5S,6R)); PC(2:0/20:5(5Z,8Z,10E,14Z,17Z)-OH(12)); PC(2:0/20:5(5Z,8Z,11Z,14Z,16E)-OH(18)); PC(2:0/20:5(5Z,8Z,11Z,14Z,16E)-OH(18R)); PC(2:0/20:5(6E,8Z,11Z,14Z,17Z)-OH(5)); PC(2:0/20:5(7Z,9Z,11E,13E,17Z)-3OH(5,6,15)); PC(2:0/22:5(4Z,7Z,10Z,13Z,19Z)-O(16,17)); PC(2:0/22:6(4Z,7Z,10Z,12E,16Z,19Z)-OH(14)); PC(2:0/22:6(4Z,7Z,10Z,13E,15E,19Z)-OH(17)); PC(2:0/22:6(4Z,7Z,11E,13Z,15E,19Z)-2OH(10S,17)); PC(2:0/22:6(4Z,8Z,10Z,13Z,16Z,19Z)-OH(7)); PC(2:0/22:6(5Z,7Z,10Z,13Z,16Z,19Z)-OH(4)); PC(2:0/22:6(5Z,8E,10Z,13Z,15E,19Z)-2OH(7S, 17S)); PC(2:0/5-iso PGF2VI); PC(2:0/6 keto-PGF1alpha); PC(2:0/LTE4); PC(2:0/PGD1); PC(2:0/PGD2); PC(2:0/PGE1); PC(2:0/PGE2); PC(2:0/PGF1alpha); PC(2:0/PGF2alpha); PC(2:0/PGJ2); PC(2:0/TXB2); PC(5-iso PGF2VI/14:0); PC(5-iso PGF2VI/14:1(9Z)); PC(5-iso PGF2VI/15:0); PC(5-iso PGF2VI/16:0); PC(5-iso PGF2VI/16:1(9Z)); PC(5-iso PGF2VI/17:0); PC(5-iso PGF2VI/18:0); PC(5-iso PGF2VI/18:1(11Z)); PC(5-iso PGF2VI/18:1(9Z)); PC(5-iso PGF2VI/18:2(9Z,12Z)); PC(5-iso PGF2VI/18:3(6Z,9Z,12Z)); PC(5-iso PGF2VI/18:3(9Z,12Z,15Z)); PC(5-iso PGF2VI/18:4(6Z,9Z,12Z,15Z)); PC(5-iso PGF2VI/20:0); PC(5-iso PGF2VI/20:1(11Z)); PC(5-iso PGF2VI/20:2(11Z,14Z)); PC(5-iso PGF2VI/20:3(5Z,8Z,11Z)); PC(5-iso PGF2VI/20:3(8Z,11Z,14Z)); PC(5-iso PGF2VI/20:4(5Z,8Z,11Z,14Z)); PC(5-iso PGF2VI/20:4(8Z,11Z,14Z,17Z)); PC(5-iso PGF2VI/20:5(5Z,8Z,11Z,14Z,17Z)); PC(5-iso PGF2VI/22:0); PC(5-iso PGF2VI/22:1(13Z)); PC(5-iso PGF2VI/22:2(13Z,16Z)); PC(5-iso PGF2VI/22:3(10Z,13Z,16Z)); PC(5-iso PGF2VI/22:4(7Z,10Z,13Z,16Z)); PC(5-iso PGF2VI/22:5(4Z,7Z,10Z,13Z,16Z)); PC(5-iso PGF2VI/22:5(7Z,10Z,13Z,16Z,19Z)); PC(5-iso PGF2VI/22:6(4Z,7Z,10Z,13Z,16Z,19Z)); PC(5-iso PGF2VI/24:0); PC(5-iso PGF2VI/24:1(15Z)); PC(5-iso PGF2VI/2:0); PC(5-iso PGF2VI/DiMe(11,3)); PC(5-iso PGF2VI/DiMe(11,5)); PC(5-iso PGF2VI/DiMe(13,5)); PC(5-iso PGF2VI/DiMe(9,3)); PC(5-iso PGF2VI/DiMe(9,5)); PC(5-iso PGF2VI/P-16:0); PC(5-iso PGF2VI/P-18:0); PC(5-iso PGF2VI/P-18:1(11Z)); PC(5-iso PGF2VI/P-18:1(9Z)); PC(6 keto-PGF1alpha/14:0); PC(6 keto-PGF1alpha/14:1(9Z)); PC(6 keto-PGF1alpha/15:0); PC(6 keto-PGF1alpha/16:0); PC(6 keto-PGF1alpha/16:1(9Z)); PC(6 keto-PGF1alpha/17:0); PC(6 keto-PGF1alpha/18:0); PC(6 keto-PGF1alpha/18:1(11Z)); PC(6 keto-PGF1alpha/18:1(9Z)); PC(6 keto-PGF1alpha/18:2(9Z,12Z)); PC(6 keto-PGF1alpha/18:3(6Z,9Z,12Z)); PC(6 keto-PGF1alpha/18:3(9Z,12Z,15Z)); PC(6 keto-PGF1alpha/18:4(6Z,9Z,12Z,15Z)); PC(6 keto-PGF1alpha/20:0); PC(6 keto-PGF1alpha/20:1(11Z)); PC(6 keto-PGF1alpha/20:2(11Z,14Z)); PC(6 keto-PGF1alpha/20:3(5Z,8Z,11Z)); PC(6 keto-PGF1alpha/20:3(8Z,11Z,14Z)); PC(6 keto-PGF1alpha/20:4(5Z,8Z,11Z,14Z)); PC(6 keto-PGF1alpha/20:4(8Z,11Z,14Z,17Z)); PC(6 keto-PGF1alpha/20:5(5Z,8Z,11Z,14Z,17Z)); PC(6 keto-PGF1alpha/22:0); PC(6 keto-PGF1alpha/22:1(13Z)); PC(6 keto-PGF1alpha/22:2(13Z,16Z)); PC(6 keto-PGF1alpha/22:3(10Z,13Z,16Z)); PC(6 keto-PGF1alpha/22:4(7Z,10Z,13Z,16Z)); PC(6 keto-PGF1alpha/22:5(4Z,7Z,10Z,13Z,16Z)); PC(6 keto-PGF1alpha/22:5(7Z,10Z,13Z,16Z,19Z)); PC(6 keto-PGF1alpha/22:6(4Z,7Z,10Z,13Z,16Z,19Z)); PC(6 keto-PGF1alpha/24:0); PC(6 keto-PGF1alpha/24:1(15Z)); PC(6 keto-PGF1alpha/2:0); PC(6 keto-PGF1alpha/DiMe(11,3)); PC(6 keto-PGF1alpha/DiMe(11,5)); PC(6 keto-PGF1alpha/DiMe(13,5)); PC(6 keto-PGF1alpha/DiMe(9,3)); PC(6 keto-PGF1alpha/DiMe(9,5)); PC(6 keto-PGF1alpha/P-16:0); PC(6 keto-PGF1alpha/P-18:0); PC(6 keto-PGF1alpha/P-18:1(11Z)); PC(6 keto-PGF1alpha/P-18:1(9Z)); PC(6:2(3E,5E)/14:2(11E,13E)); PC(DiMe(11,3)/18:1(12Z)-2OH(9,10)); PC(DiMe(11,3)/18:1(12Z)-O(9S,10R)); PC(DiMe(11,3)/18:1(9Z)-O(12,13)); PC(DiMe(11,3)/18:2(10E,12Z)+=O(9)); PC(DiMe(11,3)/18:2(9Z,11E)+=O(13)); PC(DiMe(11,3)/18:3(10,12,15)-OH(9)); PC(DiMe(11,3)/18:3(9,11,15)-OH(13)); PC(DiMe(11,3)/20:3(5Z,11Z,14Z)-O(8,9)); PC(DiMe(11,3)/20:3(5Z,8Z,11Z)-O(14R,15S)); PC(DiMe(11,3)/20:3(5Z,8Z,14Z)-O(11S,12R)); PC(DiMe(11,3)/20:3(6,8,11)-OH(5)); PC(DiMe(11,3)/20:3(8Z,11Z,14Z)-2OH(5,6)); PC(DiMe(11,3)/20:3(8Z,11Z,14Z)-O(5,6)); PC(DiMe(11,3)/20:4(5E,8Z,12Z,14Z)-OH(11R)); PC(DiMe(11,3)/20:4(5Z,7E,11Z,14Z)-OH(9)); PC(DiMe(11,3)/20:4(5Z,8Z,10E,14Z)-OH(12S)); PC(DiMe(11,3)/20:4(5Z,8Z,11Z,13E)+=O(15)); PC(DiMe(11,3)/20:4(5Z,8Z,11Z,13E)-OH(15S)); PC(DiMe(11,3)/20:4(5Z,8Z,11Z,14Z)-OH(16R)); PC(DiMe(11,3)/20:4(5Z,8Z,11Z,14Z)-OH(17)); PC(DiMe(11,3)/20:4(5Z,8Z,11Z,14Z)-OH(18R)); PC(DiMe(11,3)/20:4(5Z,8Z,11Z,14Z)-OH(19S)); PC(DiMe(11,3)/20:4(5Z,8Z,11Z,14Z)-OH(20)); PC(DiMe(11,3)/20:4(6E,8Z,11Z,13E)-2OH(5S,15S)); PC(DiMe(11,3)/20:4(6E,8Z,11Z,14Z)+=O(5)); PC(DiMe(11,3)/20:4(6E,8Z,11Z,14Z)-OH(5S)); PC(DiMe(11,3)/20:4(6Z,8E,10E,14Z)-2OH(5S,12R)); PC(DiMe(11,3)/20:4(7E,9E,11Z,13E)-3OH(5S,6R,15S)); PC(DiMe(11,3)/20:4(8Z,11Z,14Z,17Z)-2OH(5S,6R)); PC(DiMe(11,3)/20:5(5Z,8Z,10E,14Z,17Z)-OH(12)); PC(DiMe(11,3)/20:5(5Z,8Z,11Z,14Z,16E)-OH(18)); PC(DiMe(11,3)/20:5(5Z,8Z,11Z,14Z,16E)-OH(18R)); PC(DiMe(11,3)/20:5(6E,8Z,11Z,14Z,17Z)-OH(5)); PC(DiMe(11,3)/20:5(7Z,9Z,11E,13E,17Z)-3OH(5,6,15)); PC(DiMe(11,3)/22:5(4Z,7Z,10Z,13Z,19Z)-O(16,17)); PC(DiMe(11,3)/22:6(4Z,7Z,10Z,12E,16Z,19Z)-OH(14)); PC(DiMe(11,3)/22:6(4Z,7Z,10Z,13E,15E,19Z)-OH(17)); PC(DiMe(11,3)/22:6(4Z,7Z,11E,13Z,15E,19Z)-2OH(10S,17)); PC(DiMe(11,3)/22:6(4Z,8Z,10Z,13Z,16Z,19Z)-OH(7)); PC(DiMe(11,3)/22:6(5Z,7Z,10Z,13Z,16Z,19Z)-OH(4)); PC(DiMe(11,3)/22:6(5Z,8E,10Z,13Z,15E,19Z)-2OH(7S, 17S)); PC(DiMe(11,3)/5-iso PGF2VI); PC(DiMe(11,3)/6 keto-PGF1alpha); PC(DiMe(11,3)/DiMe(11,3)); PC(DiMe(11,3)/DiMe(11,5)); PC(DiMe(11,3)/DiMe(13,5)); PC(DiMe(11,3)/DiMe(9,3)); PC(DiMe(11,3)/DiMe(9,5)); PC(DiMe(11,3)/LTE4); PC(DiMe(11,3)/MonoMe(11,3)); PC(DiMe(11,3)/MonoMe(11,5)); PC(DiMe(11,3)/MonoMe(13,5)); PC(DiMe(11,3)/MonoMe(9,5)); PC(DiMe(11,3)/PGD1); PC(DiMe(11,3)/PGD2); PC(DiMe(11,3)/PGE1); PC(DiMe(11,3)/PGE2); PC(DiMe(11,3)/PGF1alpha); PC(DiMe(11,3)/PGF2alpha); PC(DiMe(11,3)/PGJ2); PC(DiMe(11,3)/TXB2); PC(DiMe(11,5)/18:1(12Z)-2OH(9,10)); PC(DiMe(11,5)/18:1(12Z)-O(9S,10R)); PC(DiMe(11,5)/18:1(9Z)-O(12,13)); PC(DiMe(11,5)/18:2(10E,12Z)+=O(9)); PC(DiMe(11,5)/18:2(9Z,11E)+=O(13)); PC(DiMe(11,5)/18:3(10,12,15)-OH(9)); PC(DiMe(11,5)/18:3(9,11,15)-OH(13)); PC(DiMe(11,5)/20:3(5Z,11Z,14Z)-O(8,9)); PC(DiMe(11,5)/20:3(5Z,8Z,11Z)-O(14R,15S)); PC(DiMe(11,5)/20:3(5Z,8Z,14Z)-O(11S,12R)); PC(DiMe(11,5)/20:3(6,8,11)-OH(5)); PC(DiMe(11,5)/20:3(8Z,11Z,14Z)-2OH(5,6)); PC(DiMe(11,5)/20:3(8Z,11Z,14Z)-O(5,6)); PC(DiMe(11,5)/20:4(5E,8Z,12Z,14Z)-OH(11R)); PC(DiMe(11,5)/20:4(5Z,7E,11Z,14Z)-OH(9)); PC(DiMe(11,5)/20:4(5Z,8Z,10E,14Z)-OH(12S)); PC(DiMe(11,5)/20:4(5Z,8Z,11Z,13E)+=O(15)); PC(DiMe(11,5)/20:4(5Z,8Z,11Z,13E)-OH(15S)); PC(DiMe(11,5)/20:4(5Z,8Z,11Z,14Z)-OH(16R)); PC(DiMe(11,5)/20:4(5Z,8Z,11Z,14Z)-OH(17)); PC(DiMe(11,5)/20:4(5Z,8Z,11Z,14Z)-OH(18R)); PC(DiMe(11,5)/20:4(5Z,8Z,11Z,14Z)-OH(19S)); PC(DiMe(11,5)/20:4(5Z,8Z,11Z,14Z)-OH(20)); PC(DiMe(11,5)/20:4(6E,8Z,11Z,13E)-2OH(5S,15S)); PC(DiMe(11,5)/20:4(6E,8Z,11Z,14Z)+=O(5)); PC(DiMe(11,5)/20:4(6E,8Z,11Z,14Z)-OH(5S)); PC(DiMe(11,5)/20:4(6Z,8E,10E,14Z)-2OH(5S,12R)); PC(DiMe(11,5)/20:4(7E,9E,11Z,13E)-3OH(5S,6R,15S)); PC(DiMe(11,5)/20:4(8Z,11Z,14Z,17Z)-2OH(5S,6R)); PC(DiMe(11,5)/20:5(5Z,8Z,10E,14Z,17Z)-OH(12)); PC(DiMe(11,5)/20:5(5Z,8Z,11Z,14Z,16E)-OH(18)); PC(DiMe(11,5)/20:5(5Z,8Z,11Z,14Z,16E)-OH(18R)); PC(DiMe(11,5)/20:5(6E,8Z,11Z,14Z,17Z)-OH(5)); PC(DiMe(11,5)/20:5(7Z,9Z,11E,13E,17Z)-3OH(5,6,15)); PC(DiMe(11,5)/22:5(4Z,7Z,10Z,13Z,19Z)-O(16,17)); PC(DiMe(11,5)/22:6(4Z,7Z,10Z,12E,16Z,19Z)-OH(14)); PC(DiMe(11,5)/22:6(4Z,7Z,10Z,13E,15E,19Z)-OH(17)); PC(DiMe(11,5)/22:6(4Z,7Z,11E,13Z,15E,19Z)-2OH(10S,17)); PC(DiMe(11,5)/22:6(4Z,8Z,10Z,13Z,16Z,19Z)-OH(7)); PC(DiMe(11,5)/22:6(5Z,7Z,10Z,13Z,16Z,19Z)-OH(4)); PC(DiMe(11,5)/22:6(5Z,8E,10Z,13Z,15E,19Z)-2OH(7S, 17S)); PC(DiMe(11,5)/5-iso PGF2VI); PC(DiMe(11,5)/6 keto-PGF1alpha); PC(DiMe(11,5)/DiMe(11,3)); PC(DiMe(11,5)/DiMe(11,5)); PC(DiMe(11,5)/DiMe(13,5)); PC(DiMe(11,5)/DiMe(9,3)); PC(DiMe(11,5)/DiMe(9,5)); PC(DiMe(11,5)/LTE4); PC(DiMe(11,5)/MonoMe(11,3)); PC(DiMe(11,5)/MonoMe(11,5)); PC(DiMe(11,5)/MonoMe(13,5)); PC(DiMe(11,5)/MonoMe(9,5)); PC(DiMe(11,5)/PGD1); PC(DiMe(11,5)/PGD2); PC(DiMe(11,5)/PGE1); PC(DiMe(11,5)/PGE2); PC(DiMe(11,5)/PGF1alpha); PC(DiMe(11,5)/PGF2alpha); PC(DiMe(11,5)/PGJ2); PC(DiMe(11,5)/TXB2); PC(DiMe(13,5)/18:1(12Z)-2OH(9,10)); PC(DiMe(13,5)/18:1(12Z)-O(9S,10R)); PC(DiMe(13,5)/18:1(9Z)-O(12,13)); PC(DiMe(13,5)/18:2(10E,12Z)+=O(9)); PC(DiMe(13,5)/18:2(9Z,11E)+=O(13)); PC(DiMe(13,5)/18:3(10,12,15)-OH(9)); PC(DiMe(13,5)/18:3(9,11,15)-OH(13)); PC(DiMe(13,5)/20:3(5Z,11Z,14Z)-O(8,9)); PC(DiMe(13,5)/20:3(5Z,8Z,11Z)-O(14R,15S)); PC(DiMe(13,5)/20:3(5Z,8Z,14Z)-O(11S,12R)); PC(DiMe(13,5)/20:3(6,8,11)-OH(5)); PC(DiMe(13,5)/20:3(8Z,11Z,14Z)-2OH(5,6)); PC(DiMe(13,5)/20:3(8Z,11Z,14Z)-O(5,6)); PC(DiMe(13,5)/20:4(5E,8Z,12Z,14Z)-OH(11R)); PC(DiMe(13,5)/20:4(5Z,7E,11Z,14Z)-OH(9)); PC(DiMe(13,5)/20:4(5Z,8Z,10E,14Z)-OH(12S)); PC(DiMe(13,5)/20:4(5Z,8Z,11Z,13E)+=O(15)); PC(DiMe(13,5)/20:4(5Z,8Z,11Z,13E)-OH(15S)); PC(DiMe(13,5)/20:4(5Z,8Z,11Z,14Z)-OH(16R)); PC(DiMe(13,5)/20:4(5Z,8Z,11Z,14Z)-OH(17)); PC(DiMe(13,5)/20:4(5Z,8Z,11Z,14Z)-OH(18R)); PC(DiMe(13,5)/20:4(5Z,8Z,11Z,14Z)-OH(19S)); PC(DiMe(13,5)/20:4(5Z,8Z,11Z,14Z)-OH(20)); PC(DiMe(13,5)/20:4(6E,8Z,11Z,13E)-2OH(5S,15S)); PC(DiMe(13,5)/20:4(6E,8Z,11Z,14Z)+=O(5)); PC(DiMe(13,5)/20:4(6E,8Z,11Z,14Z)-OH(5S)); PC(DiMe(13,5)/20:4(6Z,8E,10E,14Z)-2OH(5S,12R)); PC(DiMe(13,5)/20:4(7E,9E,11Z,13E)-3OH(5S,6R,15S)); PC(DiMe(13,5)/20:4(8Z,11Z,14Z,17Z)-2OH(5S,6R)); PC(DiMe(13,5)/20:5(5Z,8Z,10E,14Z,17Z)-OH(12)); PC(DiMe(13,5)/20:5(5Z,8Z,11Z,14Z,16E)-OH(18)); PC(DiMe(13,5)/20:5(5Z,8Z,11Z,14Z,16E)-OH(18R)); PC(DiMe(13,5)/20:5(6E,8Z,11Z,14Z,17Z)-OH(5)); PC(DiMe(13,5)/20:5(7Z,9Z,11E,13E,17Z)-3OH(5,6,15)); PC(DiMe(13,5)/22:5(4Z,7Z,10Z,13Z,19Z)-O(16,17)); PC(DiMe(13,5)/22:6(4Z,7Z,10Z,12E,16Z,19Z)-OH(14)); PC(DiMe(13,5)/22:6(4Z,7Z,10Z,13E,15E,19Z)-OH(17)); PC(DiMe(13,5)/22:6(4Z,7Z,11E,13Z,15E,19Z)-2OH(10S,17)); PC(DiMe(13,5)/22:6(4Z,8Z,10Z,13Z,16Z,19Z)-OH(7)); PC(DiMe(13,5)/22:6(5Z,7Z,10Z,13Z,16Z,19Z)-OH(4)); PC(DiMe(13,5)/22:6(5Z,8E,10Z,13Z,15E,19Z)-2OH(7S, 17S)); PC(DiMe(13,5)/5-iso PGF2VI); PC(DiMe(13,5)/6 keto-PGF1alpha); PC(DiMe(13,5)/DiMe(11,3)); PC(DiMe(13,5)/DiMe(11,5)); PC(DiMe(13,5)/DiMe(13,5)); PC(DiMe(13,5)/DiMe(9,3)); PC(DiMe(13,5)/DiMe(9,5)); PC(DiMe(13,5)/LTE4); PC(DiMe(13,5)/MonoMe(11,3)); PC(DiMe(13,5)/MonoMe(11,5)); PC(DiMe(13,5)/MonoMe(13,5)); PC(DiMe(13,5)/MonoMe(9,5)); PC(DiMe(13,5)/PGD1); PC(DiMe(13,5)/PGD2); PC(DiMe(13,5)/PGE1); PC(DiMe(13,5)/PGE2); PC(DiMe(13,5)/PGF1alpha); PC(DiMe(13,5)/PGF2alpha); PC(DiMe(13,5)/PGJ2); PC(DiMe(13,5)/TXB2); PC(DiMe(9,3)/18:1(12Z)-2OH(9,10)); PC(DiMe(9,3)/18:1(12Z)-O(9S,10R)); PC(DiMe(9,3)/18:1(9Z)-O(12,13)); PC(DiMe(9,3)/18:2(10E,12Z)+=O(9)); PC(DiMe(9,3)/18:2(9Z,11E)+=O(13)); PC(DiMe(9,3)/18:3(10,12,15)-OH(9)); PC(DiMe(9,3)/18:3(9,11,15)-OH(13)); PC(DiMe(9,3)/20:3(5Z,11Z,14Z)-O(8,9)); PC(DiMe(9,3)/20:3(5Z,8Z,11Z)-O(14R,15S)); PC(DiMe(9,3)/20:3(5Z,8Z,14Z)-O(11S,12R)); PC(DiMe(9,3)/20:3(6,8,11)-OH(5)); PC(DiMe(9,3)/20:3(8Z,11Z,14Z)-2OH(5,6)); PC(DiMe(9,3)/20:3(8Z,11Z,14Z)-O(5,6)); PC(DiMe(9,3)/20:4(5E,8Z,12Z,14Z)-OH(11R)); PC(DiMe(9,3)/20:4(5Z,7E,11Z,14Z)-OH(9)); PC(DiMe(9,3)/20:4(5Z,8Z,10E,14Z)-OH(12S)); PC(DiMe(9,3)/20:4(5Z,8Z,11Z,13E)+=O(15)); PC(DiMe(9,3)/20:4(5Z,8Z,11Z,13E)-OH(15S)); PC(DiMe(9,3)/20:4(5Z,8Z,11Z,14Z)-OH(16R)); PC(DiMe(9,3)/20:4(5Z,8Z,11Z,14Z)-OH(17)); PC(DiMe(9,3)/20:4(5Z,8Z,11Z,14Z)-OH(18R)); PC(DiMe(9,3)/20:4(5Z,8Z,11Z,14Z)-OH(19S)); PC(DiMe(9,3)/20:4(5Z,8Z,11Z,14Z)-OH(20)); PC(DiMe(9,3)/20:4(6E,8Z,11Z,13E)-2OH(5S,15S)); PC(DiMe(9,3)/20:4(6E,8Z,11Z,14Z)+=O(5)); PC(DiMe(9,3)/20:4(6E,8Z,11Z,14Z)-OH(5S)); PC(DiMe(9,3)/20:4(6Z,8E,10E,14Z)-2OH(5S,12R)); PC(DiMe(9,3)/20:4(7E,9E,11Z,13E)-3OH(5S,6R,15S)); PC(DiMe(9,3)/20:4(8Z,11Z,14Z,17Z)-2OH(5S,6R)); PC(DiMe(9,3)/20:5(5Z,8Z,10E,14Z,17Z)-OH(12)); PC(DiMe(9,3)/20:5(5Z,8Z,11Z,14Z,16E)-OH(18)); PC(DiMe(9,3)/20:5(5Z,8Z,11Z,14Z,16E)-OH(18R)); PC(DiMe(9,3)/20:5(6E,8Z,11Z,14Z,17Z)-OH(5)); PC(DiMe(9,3)/20:5(7Z,9Z,11E,13E,17Z)-3OH(5,6,15)); PC(DiMe(9,3)/22:5(4Z,7Z,10Z,13Z,19Z)-O(16,17)); PC(DiMe(9,3)/22:6(4Z,7Z,10Z,12E,16Z,19Z)-OH(14)); PC(DiMe(9,3)/22:6(4Z,7Z,10Z,13E,15E,19Z)-OH(17)); PC(DiMe(9,3)/22:6(4Z,7Z,11E,13Z,15E,19Z)-2OH(10S,17)); PC(DiMe(9,3)/22:6(4Z,8Z,10Z,13Z,16Z,19Z)-OH(7)); PC(DiMe(9,3)/22:6(5Z,7Z,10Z,13Z,16Z,19Z)-OH(4)); PC(DiMe(9,3)/22:6(5Z,8E,10Z,13Z,15E,19Z)-2OH(7S, 17S)); PC(DiMe(9,3)/5-iso PGF2VI); PC(DiMe(9,3)/6 keto-PGF1alpha); PC(DiMe(9,3)/DiMe(11,3)); PC(DiMe(9,3)/DiMe(11,5)); PC(DiMe(9,3)/DiMe(13,5)); PC(DiMe(9,3)/DiMe(9,3)); PC(DiMe(9,3)/DiMe(9,5)); PC(DiMe(9,3)/LTE4); PC(DiMe(9,3)/MonoMe(11,3)); PC(DiMe(9,3)/MonoMe(11,5)); PC(DiMe(9,3)/MonoMe(13,5)); PC(DiMe(9,3)/MonoMe(9,5)); PC(DiMe(9,3)/PGD1); PC(DiMe(9,3)/PGD2); PC(DiMe(9,3)/PGE1); PC(DiMe(9,3)/PGE2); PC(DiMe(9,3)/PGF1alpha); PC(DiMe(9,3)/PGF2alpha); PC(DiMe(9,3)/PGJ2); PC(DiMe(9,3)/TXB2); PC(DiMe(9,5)/18:1(12Z)-2OH(9,10)); PC(DiMe(9,5)/18:1(12Z)-O(9S,10R)); PC(DiMe(9,5)/18:1(9Z)-O(12,13)); PC(DiMe(9,5)/18:2(10E,12Z)+=O(9)); PC(DiMe(9,5)/18:2(9Z,11E)+=O(13)); PC(DiMe(9,5)/18:3(10,12,15)-OH(9)); PC(DiMe(9,5)/18:3(9,11,15)-OH(13)); PC(DiMe(9,5)/20:3(5Z,11Z,14Z)-O(8,9)); PC(DiMe(9,5)/20:3(5Z,8Z,11Z)-O(14R,15S)); PC(DiMe(9,5)/20:3(5Z,8Z,14Z)-O(11S,12R)); PC(DiMe(9,5)/20:3(6,8,11)-OH(5)); PC(DiMe(9,5)/20:3(8Z,11Z,14Z)-2OH(5,6)); PC(DiMe(9,5)/20:3(8Z,11Z,14Z)-O(5,6)); PC(DiMe(9,5)/20:4(5E,8Z,12Z,14Z)-OH(11R)); PC(DiMe(9,5)/20:4(5Z,7E,11Z,14Z)-OH(9)); PC(DiMe(9,5)/20:4(5Z,8Z,10E,14Z)-OH(12S)); PC(DiMe(9,5)/20:4(5Z,8Z,11Z,13E)+=O(15)); PC(DiMe(9,5)/20:4(5Z,8Z,11Z,13E)-OH(15S)); PC(DiMe(9,5)/20:4(5Z,8Z,11Z,14Z)-OH(16R)); PC(DiMe(9,5)/20:4(5Z,8Z,11Z,14Z)-OH(17)); PC(DiMe(9,5)/20:4(5Z,8Z,11Z,14Z)-OH(18R)); PC(DiMe(9,5)/20:4(5Z,8Z,11Z,14Z)-OH(19S)); PC(DiMe(9,5)/20:4(5Z,8Z,11Z,14Z)-OH(20)); PC(DiMe(9,5)/20:4(6E,8Z,11Z,13E)-2OH(5S,15S)); PC(DiMe(9,5)/20:4(6E,8Z,11Z,14Z)+=O(5)); PC(DiMe(9,5)/20:4(6E,8Z,11Z,14Z)-OH(5S)); PC(DiMe(9,5)/20:4(6Z,8E,10E,14Z)-2OH(5S,12R)); PC(DiMe(9,5)/20:4(7E,9E,11Z,13E)-3OH(5S,6R,15S)); PC(DiMe(9,5)/20:4(8Z,11Z,14Z,17Z)-2OH(5S,6R)); PC(DiMe(9,5)/20:5(5Z,8Z,10E,14Z,17Z)-OH(12)); PC(DiMe(9,5)/20:5(5Z,8Z,11Z,14Z,16E)-OH(18)); PC(DiMe(9,5)/20:5(5Z,8Z,11Z,14Z,16E)-OH(18R)); PC(DiMe(9,5)/20:5(6E,8Z,11Z,14Z,17Z)-OH(5)); PC(DiMe(9,5)/20:5(7Z,9Z,11E,13E,17Z)-3OH(5,6,15)); PC(DiMe(9,5)/22:5(4Z,7Z,10Z,13Z,19Z)-O(16,17)); PC(DiMe(9,5)/22:6(4Z,7Z,10Z,12E,16Z,19Z)-OH(14)); PC(DiMe(9,5)/22:6(4Z,7Z,10Z,13E,15E,19Z)-OH(17)); PC(DiMe(9,5)/22:6(4Z,7Z,11E,13Z,15E,19Z)-2OH(10S,17)); PC(DiMe(9,5)/22:6(4Z,8Z,10Z,13Z,16Z,19Z)-OH(7)); PC(DiMe(9,5)/22:6(5Z,7Z,10Z,13Z,16Z,19Z)-OH(4)); PC(DiMe(9,5)/22:6(5Z,8E,10Z,13Z,15E,19Z)-2OH(7S, 17S)); PC(DiMe(9,5)/5-iso PGF2VI); PC(DiMe(9,5)/6 keto-PGF1alpha); PC(DiMe(9,5)/DiMe(11,3)); PC(DiMe(9,5)/DiMe(11,5)); PC(DiMe(9,5)/DiMe(13,5)); PC(DiMe(9,5)/DiMe(9,3)); PC(DiMe(9,5)/DiMe(9,5)); PC(DiMe(9,5)/LTE4); PC(DiMe(9,5)/MonoMe(11,3)); PC(DiMe(9,5)/MonoMe(11,5)); PC(DiMe(9,5)/MonoMe(13,5)); PC(DiMe(9,5)/MonoMe(9,5)); PC(DiMe(9,5)/PGD1); PC(DiMe(9,5)/PGD2); PC(DiMe(9,5)/PGE1); PC(DiMe(9,5)/PGE2); PC(DiMe(9,5)/PGF1alpha); PC(DiMe(9,5)/PGF2alpha); PC(DiMe(9,5)/PGJ2); PC(DiMe(9,5)/TXB2); PC(LTE4/14:0); PC(LTE4/14:1(9Z)); PC(LTE4/15:0); PC(LTE4/16:0); PC(LTE4/16:1(9Z)); PC(LTE4/17:0); PC(LTE4/18:0); PC(LTE4/18:1(11Z)); PC(LTE4/18:1(9Z)); PC(LTE4/18:2(9Z,12Z)); PC(LTE4/18:3(6Z,9Z,12Z)); PC(LTE4/18:3(9Z,12Z,15Z)); PC(LTE4/18:4(6Z,9Z,12Z,15Z)); PC(LTE4/20:0); PC(LTE4/20:1(11Z)); PC(LTE4/20:2(11Z,14Z)); PC(LTE4/20:3(5Z,8Z,11Z)); PC(LTE4/20:3(8Z,11Z,14Z)); PC(LTE4/20:4(5Z,8Z,11Z,14Z)); PC(LTE4/20:4(8Z,11Z,14Z,17Z)); PC(LTE4/20:5(5Z,8Z,11Z,14Z,17Z)); PC(LTE4/22:0); PC(LTE4/22:1(13Z)); PC(LTE4/22:2(13Z,16Z)); PC(LTE4/22:3(10Z,13Z,16Z)); PC(LTE4/22:4(7Z,10Z,13Z,16Z)); PC(LTE4/22:5(4Z,7Z,10Z,13Z,16Z)); PC(LTE4/22:5(7Z,10Z,13Z,16Z,19Z)); PC(LTE4/22:6(4Z,7Z,10Z,13Z,16Z,19Z)); PC(LTE4/24:0); PC(LTE4/24:1(15Z)); PC(LTE4/2:0); PC(LTE4/DiMe(11,3)); PC(LTE4/DiMe(11,5)); PC(LTE4/DiMe(13,5)); PC(LTE4/DiMe(9,3)); PC(LTE4/DiMe(9,5)); PC(LTE4/P-16:0); PC(LTE4/P-18:0); PC(LTE4/P-18:1(11Z)); PC(LTE4/P-18:1(9Z)); PC(MonoMe(11,3)/DiMe(11,3)); PC(MonoMe(11,3)/DiMe(11,5)); PC(MonoMe(11,3)/DiMe(13,5)); PC(MonoMe(11,3)/DiMe(9,3)); PC(MonoMe(11,3)/DiMe(9,5)); PC(MonoMe(11,3)/MonoMe(11,3)); PC(MonoMe(11,3)/MonoMe(11,5)); PC(MonoMe(11,3)/MonoMe(13,5)); PC(MonoMe(11,3)/MonoMe(9,5)); PC(MonoMe(11,5)/DiMe(11,3)); PC(MonoMe(11,5)/DiMe(11,5)); PC(MonoMe(11,5)/DiMe(13,5)); PC(MonoMe(11,5)/DiMe(9,3)); PC(MonoMe(11,5)/DiMe(9,5)); PC(MonoMe(11,5)/MonoMe(11,3)); PC(MonoMe(11,5)/MonoMe(11,5)); PC(MonoMe(11,5)/MonoMe(13,5)); PC(MonoMe(11,5)/MonoMe(9,5)); PC(MonoMe(13,5)/DiMe(11,3)); PC(MonoMe(13,5)/DiMe(11,5)); PC(MonoMe(13,5)/DiMe(13,5)); PC(MonoMe(13,5)/DiMe(9,3)); PC(MonoMe(13,5)/DiMe(9,5)); PC(MonoMe(13,5)/MonoMe(11,3)); PC(MonoMe(13,5)/MonoMe(11,5)); PC(MonoMe(13,5)/MonoMe(13,5)); PC(MonoMe(13,5)/MonoMe(9,5)); PC(MonoMe(9,5)/DiMe(11,3)); PC(MonoMe(9,5)/DiMe(11,5)); PC(MonoMe(9,5)/DiMe(13,5)); PC(MonoMe(9,5)/DiMe(9,3)); PC(MonoMe(9,5)/DiMe(9,5)); PC(MonoMe(9,5)/MonoMe(11,3)); PC(MonoMe(9,5)/MonoMe(11,5)); PC(MonoMe(9,5)/MonoMe(13,5)); PC(MonoMe(9,5)/MonoMe(9,5)); PC(O-14:0/16:0); PC(O-14:0/16:1(9Z)); PC(O-16:0/14:1(9Z)); PC(O-16:0/16:1(9Z)); PC(O-16:0/18:0); PC(O-16:0/20:0); PC(O-16:0/20:3(8Z,11Z,14Z)); PC(O-16:0/20:4(8Z,11Z,14Z,17Z)); PC(O-16:0/20:5(5Z,8Z,11Z,14Z,17Z)); PC(O-16:0/22:0); PC(O-16:0/22:6(4Z,7Z,10Z,13Z,16Z,19Z)); PC(O-16:1(9Z)/14:1(9Z)); PC(O-16:1(9Z)/16:1(9Z)); PC(O-16:1(9Z)/18:0); PC(O-16:1(9Z)/18:2(9Z,12Z)); PC(O-16:1(9Z)/20:0); PC(O-16:1(9Z)/20:4(8Z,11Z,14Z,17Z)); PC(O-16:1(9Z)/22:0); PC(O-18:0/18:0); PC(O-18:0/18:2(9Z,12Z)); PC(O-18:0/20:0); PC(O-18:0/20:4(8Z,11Z,14Z,17Z)); PC(O-18:0/22:0); PC(O-18:0/22:6(4Z,7Z,10Z,13Z,16Z,19Z)); PC(O-18:0/24:0); PC(O-18:1(11Z)/16:0); PC(O-18:1(11Z)/18:2(9Z,12Z)); PC(O-18:1(9Z)/16:0); PC(O-18:1(9Z)/18:0); PC(O-18:1(9Z)/18:1(11Z)); PC(O-18:1(9Z)/18:2(9Z,12Z)); PC(O-18:1(9Z)/20:0); PC(O-18:1(9Z)/20:1(11Z)); PC(O-18:1(9Z)/20:4(8Z,11Z,14Z,17Z)); PC(O-18:1(9Z)/22:0); PC(O-18:1(9Z)/24:0); PC(O-18:2(9Z,12Z)/18:2(9Z,12Z)); PC(O-18:2(9Z,12Z)/20:0); PC(O-18:2(9Z,12Z)/22:0); PC(O-18:2(9Z,12Z)/24:0); PC(O-20:0/18:3(6Z,9Z,12Z)); PC(O-20:0/18:3(9Z,12Z,15Z)); PC(O-20:0/20:0); PC(O-20:0/20:4(8Z,11Z,14Z,17Z)); PC(O-20:0/22:0); PC(O-20:1(11Z)/20:4(8Z,11Z,14Z,17Z))